Glycine, serine and threonine metabolism in Rickettsia prowazekii str. GvV257
Subsystem of Path2Models BMID000000141746, a genome-scale metabolic model of Rickettsia prowazekii str. GvV257. It holds 10 reactions and 8 genes.
The model assigns no subsystems; reactions are grouped by the KEGG pathway of their KEGG reaction, so a group may be only a fragment of its pathway. Arrows are two-way because the pipeline did not curate directions.

1. ATP:L-aspartate 4-phosphotransferase, EC 2.7.2.4
   ATP + L-aspartate(1-) <=> 4-phosphonato-L-aspartic acid(2-) + ADP  (intracellular)
   Genes: MA5_00725

2. L-Aspartate-4-semialdehyde:NADP+ oxidoreductase (phosphorylating), EC 1.2.1.11
   H(+) + 4-phosphonato-L-aspartic acid(2-) + NADPH <=> L-aspartate 4-semialdehyde + NADP(+) + phosphate  (intracellular)
   Genes: MA5_02905

3. L-threonine ammonia-lyase (2-oxobutanoate-forming), EC 4.3.1.19
   NH4(+) + 2-oxobutanoate <=> L-threonine zwitterion  (intracellular)
   Genes: MA5_03545

4. dihydrolipoylprotein:NAD+ oxidoreductase, EC 1.8.1.4
   H(+) + NADH(2-) + lipoylprotein <=> dihydrolipoylprotein + NAD(+)  (intracellular)
   Genes: MA5_00985 or MA5_03595

5. S-aminomethyldihydrolipoylprotein:(6S)-tetrahydrofolate aminomethyltransferase (ammonia-forming), EC 2.1.2.10
   NH4(+) + dihydrolipoylprotein + (6R)-5,10-methylenetetrahydrofolate <=> (6S)-5,6,7,8-tetrahydrofolate + S(8)-aminomethyldihydrolipoylprotein  (intracellular)
   Genes: MA5_00675

6. 5,10-Methylenetetrahydrofolate:glycine hydroxymethyltransferase, EC 2.1.2.1
   (6R)-5,10-methylenetetrahydrofolate + H2O + glycine <=> L-serine + (6S)-5,6,7,8-tetrahydrofolate  (intracellular)
   Genes: MA5_00675

7. L-serine ammonia-lyase, EC 4.2.1.13, 4.3.1.15, 4.3.1.17, 4.3.1.19
   NH4(+) + pyruvate <=> L-serine  (intracellular)
   Genes: MA5_03545

8. CDP-diacylglycerol:L-serine 3-phosphatidyltransferase, EC 2.7.8.8
   H(+) + CMP + 3-sn-phosphatidyl-L-serine <=> a CDP-diacylglycerol + L-serine  (intracellular)
   Genes: MA5_02540

9. L-Serine:glyoxylate aminotransferase, EC 2.6.1.45
   L-serine + glyoxylate <=> glycine + 3-hydroxypyruvate  (intracellular)
   Genes: MA5_00675

10. succinyl-CoA:glycine C-succinyltransferase (decarboxylating), EC 2.3.1.37
   H(+) + glycine + succinyl-CoA(5-) <=> CoA + CO(2) + 5-aminolevulinate  (intracellular)
   Genes: MA5_01155

Genes: MA5_00725, MA5_00675, MA5_03545, MA5_02905, MA5_01155, MA5_00985, MA5_03595, MA5_02540